One subsystem of EMBL GEMs Lactobacillus reuteri DSM 20016, a genome-scale metabolic model of Lactobacillus reuteri DSM 20016: 4 reactions and 5 genes.
The model file names no subsystems; reactions are grouped by the subsystem or pathway that their identifiers have in BiGG, VMH, KEGG or MetaCyc, so a group may be only a fragment of its pathway.

1. Hydroxyacylglutathione hydrolase, EC 3.1.2.6
   H2O + (R)-S-Lactoylglutathione => Reduced glutathione + H+ + D-Lactate  (cytosol)

2. Methylglyoxal synthase, EC 4.2.3.3
   Dihydroxyacetone phosphate => Methylglyoxal + Phosphate  (cytosol)
   Genes: none (spontaneous)

3. Aldose reductase (methylglyoxal), EC 1.1.1.-
   H+ + Methylglyoxal + NADPH => Acetol + NADP+  (cytosol)
   Genes: WP_003667132.1 or WP_003667574.1 or WP_003668559.1 or WP_003669415.1

4. D-Lactaldehyde:NAD+ 1-oxidoreductase, EC 1.1.1.79
   H+ + Methylglyoxal + NADH => D-Lactaldehyde + NAD+  (cytosol)
   Genes: WP_003669325.1

Genes: WP_003667132.1, WP_003667574.1, WP_003668559.1, WP_003669415.1, WP_003669325.1

Subsystem: Methylglyoxal Metabolism